One subsystem of AGORA2 Fusobacterium necrophorum subsp funduliforme 1 1 36S, a genome-scale metabolic model of Fusobacterium necrophorum subsp funduliforme 1 1 36S, version 2.01: 4 reactions and 6 genes.

1. Galactokinase, EC 2.7.1.6
   ATP + D-Galactose => ADP + D-galactopyranose 1-phosphate + H+  (cytosol)
   Genes: Fusobacterium_necrophorum_subsp_funduliforme_1_1_36S__.RAST.CDS.1718
   MetaNetX MNXR32659

2. Galactose-1-Phosphate Uridylyltransferase, EC 2.7.7.10, 2.7.7.64
   D-galactopyranose 1-phosphate + H+ + UTP <=> Diphosphate + UDP-D-galactose(2-)  (cytosol)
   Genes: Fusobacterium_necrophorum_subsp_funduliforme_1_1_36S__.RAST.CDS.1717
   Rhea 14212; KEGG R00502; MetaNetX MNXR100014

3. UDPglucose 4-Epimerase, EC 5.1.3.2
   UDPglucose <=> UDP-D-galactose(2-)  (cytosol)
   Genes: Fusobacterium_necrophorum_subsp_funduliforme_1_1_36S__.RAST.CDS.806 or Fusobacterium_necrophorum_subsp_funduliforme_1_1_36S__.RAST.CDS.814 or Fusobacterium_necrophorum_subsp_funduliforme_1_1_36S__.RAST.CDS.1716
   KEGG R00291; MetaNetX MNXR105057

4. UTP-Glucose-1-Phosphate Uridylyltransferase, EC 2.7.7.9
   D-Glucose 1-phosphate + H+ + UTP <=> Diphosphate + UDPglucose  (cytosol)
   Genes: Fusobacterium_necrophorum_subsp_funduliforme_1_1_36S__.RAST.CDS.910
   MetaNetX MNXR69105

Subsystem: Galactose metabolism